AGORA2 Enterococcus faecalis TX0645: Lysine metabolism
Organism: Enterococcus faecalis TX0645
11 reactions and 14 genes.

reaction | equation | compartment | EC | gene rule | PMID
Lysine biosynthesis AAA pathway 2/AcetylCoA to Lysine | N2-Acetyl-L-aminoadipyl-delta-phosphate + Nicotinamide adenine dinucleotide phosphate - reduced -> N2-Acetyl-L-aminoadipate semialdehyde + Nicotinamide adenine dinucleotide phosphate + hydrogenphosphate | cytosol | - | HMPREF9513_RS08020 or WP_002381968.1 | -
N2-(D-1-carboxylethyl)-L-lysine:NADP+ oxidoreductase (L-lysine-forming) | Water + Lysopine + Nicotinamide adenine dinucleotide phosphate <-> proton + L-lysine + Nicotinamide adenine dinucleotide phosphate - reduced + Pyruvate | cytosol | - | HMPREF9513_RS12560 or HMPREF9513_RS06105 or WP_002388904.1 or WP_002409693.1 | -
lysine decarboxylase | proton + L-lysine -> 1,5-Diaminopentane + Carbon dioxide | cytosol | 4.1.1.18 | - | -
4-hydroxy-tetrahydrodipicolinate synthase | L-Aspartate 4-semialdehyde + Pyruvate <-> 4-hydroxy-tetrahydrodipicolinate + Water + proton | cytosol | - | 749510.3.805.peg | -
4-hydroxy-tetrahydrodipicolinate reductase | 4-hydroxy-tetrahydrodipicolinate + proton + Nicotinamide adenine dinucleotide - reduced <-> Water + Nicotinamide adenine dinucleotide + 2,3,4,5-Tetrahydrodipicolinate | cytosol | - | 749510.3.2896.peg | -
L,L-diaminopimelate aminotransferase (irreversible) | L-glutamate + Water + proton + 2,3,4,5-Tetrahydrodipicolinate -> LL-2,6-Diaminoheptanedioate + 2-Oxoglutarate | cytosol | - | 749510.3.2398.peg | -
diaminopimelate epimerase | LL-2,6-Diaminoheptanedioate <-> meso-2,6-Diaminoheptanedioate | cytosol | 5.1.1.7 | WP_002355347.1 or HMPREF9513_RS15695 | -
Acetyl-L,L-diaminopimelate aminotransferase | 2-Oxoglutarate + N6-Acetyl-LL-2,6-diaminoheptanedioate <-> N Acetyl L 2 amino 6 oxopimelate + L-glutamate | cytosol | 2.6.1.- | 749510.3.2397.peg | -
2,3,4,5-Tetrahydrodipicolinate:NAD+ oxidoreductase | Nicotinamide adenine dinucleotide + 2,3,4,5-Tetrahydrodipicolinate <-> 2,3-Dihydrodipicolinate + proton + Nicotinamide adenine dinucleotide - reduced | cytosol | - | WP_002381057.1 | -
dihydrodipicolinate reductase (NADPH) | 2,3-Dihydrodipicolinate + proton + Nicotinamide adenine dinucleotide phosphate - reduced -> Nicotinamide adenine dinucleotide phosphate + 2,3,4,5-Tetrahydrodipicolinate | cytosol | 1.3.1.26 | WP_002381057.1 | -
N-acetyl-L,L-diaminopimelate deacetylase irreversible | Water + N6-Acetyl-LL-2,6-diaminoheptanedioate -> LL-2,6-Diaminoheptanedioate + Acetate | cytosol | - | 749510.3.2329_17.peg | -

Genes: 749510.3.2398.peg, 749510.3.2896.peg, 749510.3.805.peg, HMPREF9513_RS08020, WP_002381968.1, 749510.3.2397.peg, HMPREF9513_RS12560, HMPREF9513_RS06105, WP_002388904.1, WP_002409693.1, 749510.3.2329_17.peg, WP_002355347.1, HMPREF9513_RS15695, WP_002381057.1